One subsystem of The Consensus Genome-Scale Metabolic Model of Yeast (SysBioChalmers/overflow), a genome-scale metabolic model of Saccharomyces cerevisiae S288C: 695 reactions and 30 genes (part 7 of 8).

495. diacylglycerol acyltransferase (1-16:0, 2-18:1, 3-18:0), lipid particle, EC 2.3.1.20, 2.3.1.22
   14.4055 prot_Q08650 [cytoplasm] + stearoyl-CoA [lipid particle] + diglyceride (1-16:0, 2-18:1) [lipid particle] → CoA [lipid particle] + triglyceride (1-16:0, 2-18:1, 3-18:0) [lipid particle]
   Genes: DGA1
   Evidence: PMID 22345606

496. TAG lipase (1-16:0, 2-18:1, 3-18:0), lipid particle, EC 3.1.1.-, 3.1.1.3
   0.977575 prot_P38139 [cytoplasm] + triglyceride (1-16:0, 2-18:1, 3-18:0) [lipid particle] + H2O [lipid particle] → H+ [lipid particle] + stearate [lipid particle] + diglyceride (1-16:0, 2-18:1) [lipid particle]
   Genes: LDH1
   Evidence: PMID 22345606

497. diacylglycerol acyltransferase (1-16:0, 2-18:1, 3-18:1), lipid particle, EC 2.3.1.20, 2.3.1.22
   14.4055 prot_Q08650 [cytoplasm] + oleoyl-CoA [lipid particle] + diglyceride (1-16:0, 2-18:1) [lipid particle] → CoA [lipid particle] + triglyceride (1-16:0, 2-18:1, 3-18:1) [lipid particle]
   Genes: DGA1
   Evidence: PMID 22345606

498. TAG lipase (1-16:0, 2-18:1, 3-18:1), lipid particle, EC 3.1.1.-, 3.1.1.3
   0.977575 prot_P38139 [cytoplasm] + triglyceride (1-16:0, 2-18:1, 3-18:1) [lipid particle] + H2O [lipid particle] → H+ [lipid particle] + oleate [lipid particle] + diglyceride (1-16:0, 2-18:1) [lipid particle]
   Genes: LDH1
   Evidence: PMID 22345606

499. DAG lipase (1-16:0, 2-18:1), lipid particle, EC 3.1.1.3
   1.66244 prot_P40308 [cytoplasm] + diglyceride (1-16:0, 2-18:1) [lipid particle] + H2O [lipid particle] → H+ [lipid particle] + oleate [lipid particle] + 1-monoglyceride (16:0) [lipid particle]
   Genes: TGL3
   Evidence: PMID 22345606

500. TAG lipase (1-16:0, 2-18:1, 3-18:1), lipid particle, EC 3.1.1.-, 3.1.1.3
   2.31972 prot_P36165 [cytoplasm] + triglyceride (1-16:0, 2-18:1, 3-18:1) [lipid particle] + H2O [lipid particle] → H+ [lipid particle] + oleate [lipid particle] + diglyceride (1-16:0, 2-18:1) [lipid particle]
   Genes: TGL4
   Evidence: PMID 22345606

501. TAG lipase (1-16:0, 2-18:1, 3-18:1), lipid particle, EC 3.1.1.-, 3.1.1.3
   1.66244 prot_P40308 [cytoplasm] + triglyceride (1-16:0, 2-18:1, 3-18:1) [lipid particle] + H2O [lipid particle] → H+ [lipid particle] + oleate [lipid particle] + diglyceride (1-16:0, 2-18:1) [lipid particle]
   Genes: TGL3
   Evidence: PMID 22345606

502. TAG lipase (1-16:0, 2-18:1, 3-18:1), lipid particle, EC 3.1.1.-, 3.1.1.3
   1.91319 prot_Q12043 [cytoplasm] + triglyceride (1-16:0, 2-18:1, 3-18:1) [lipid particle] + H2O [lipid particle] → H+ [lipid particle] + oleate [lipid particle] + diglyceride (1-16:0, 2-18:1) [lipid particle]
   Genes: TGL5
   Evidence: PMID 22345606

503. TAG lipase (1-16:0, 2-18:1, 3-18:0), lipid particle, EC 3.1.1.-, 3.1.1.3
   2.31972 prot_P36165 [cytoplasm] + triglyceride (1-16:0, 2-18:1, 3-18:0) [lipid particle] + H2O [lipid particle] → H+ [lipid particle] + stearate [lipid particle] + diglyceride (1-16:0, 2-18:1) [lipid particle]
   Genes: TGL4
   Evidence: PMID 22345606

504. TAG lipase (1-16:0, 2-18:1, 3-18:0), lipid particle, EC 3.1.1.-, 3.1.1.3
   1.66244 prot_P40308 [cytoplasm] + triglyceride (1-16:0, 2-18:1, 3-18:0) [lipid particle] + H2O [lipid particle] → H+ [lipid particle] + stearate [lipid particle] + diglyceride (1-16:0, 2-18:1) [lipid particle]
   Genes: TGL3
   Evidence: PMID 22345606

505. TAG lipase (1-16:0, 2-18:1, 3-18:0), lipid particle, EC 3.1.1.-, 3.1.1.3
   1.91319 prot_Q12043 [cytoplasm] + triglyceride (1-16:0, 2-18:1, 3-18:0) [lipid particle] + H2O [lipid particle] → H+ [lipid particle] + stearate [lipid particle] + diglyceride (1-16:0, 2-18:1) [lipid particle]
   Genes: TGL5
   Evidence: PMID 22345606

506. TAG lipase (1-16:0, 2-18:1, 3-16:1), lipid particle, EC 3.1.1.-, 3.1.1.3
   2.31972 prot_P36165 [cytoplasm] + triglyceride (1-16:0, 2-18:1, 3-16:1) [lipid particle] + H2O [lipid particle] → H+ [lipid particle] + palmitoleate [lipid particle] + diglyceride (1-16:0, 2-18:1) [lipid particle]
   Genes: TGL4
   Evidence: PMID 22345606

507. TAG lipase (1-16:0, 2-18:1, 3-16:1), lipid particle, EC 3.1.1.-, 3.1.1.3
   1.66244 prot_P40308 [cytoplasm] + triglyceride (1-16:0, 2-18:1, 3-16:1) [lipid particle] + H2O [lipid particle] → H+ [lipid particle] + palmitoleate [lipid particle] + diglyceride (1-16:0, 2-18:1) [lipid particle]
   Genes: TGL3
   Evidence: PMID 22345606

508. TAG lipase (1-16:0, 2-18:1, 3-16:1), lipid particle, EC 3.1.1.-, 3.1.1.3
   1.91319 prot_Q12043 [cytoplasm] + triglyceride (1-16:0, 2-18:1, 3-16:1) [lipid particle] + H2O [lipid particle] → H+ [lipid particle] + palmitoleate [lipid particle] + diglyceride (1-16:0, 2-18:1) [lipid particle]
   Genes: TGL5
   Evidence: PMID 22345606

509. TAG lipase (1-16:0, 2-18:1, 3-16:0), lipid particle, EC 3.1.1.-, 3.1.1.3
   2.31972 prot_P36165 [cytoplasm] + triglyceride (1-16:0, 2-18:1, 3-16:0) [lipid particle] + H2O [lipid particle] → H+ [lipid particle] + palmitate [lipid particle] + diglyceride (1-16:0, 2-18:1) [lipid particle]
   Genes: TGL4
   Evidence: PMID 22345606

510. TAG lipase (1-16:0, 2-18:1, 3-16:0), lipid particle, EC 3.1.1.-, 3.1.1.3
   1.66244 prot_P40308 [cytoplasm] + triglyceride (1-16:0, 2-18:1, 3-16:0) [lipid particle] + H2O [lipid particle] → H+ [lipid particle] + palmitate [lipid particle] + diglyceride (1-16:0, 2-18:1) [lipid particle]
   Genes: TGL3
   Evidence: PMID 22345606

511. TAG lipase (1-16:0, 2-18:1, 3-16:0), lipid particle, EC 3.1.1.-, 3.1.1.3
   1.91319 prot_Q12043 [cytoplasm] + triglyceride (1-16:0, 2-18:1, 3-16:0) [lipid particle] + H2O [lipid particle] → H+ [lipid particle] + palmitate [lipid particle] + diglyceride (1-16:0, 2-18:1) [lipid particle]
   Genes: TGL5
   Evidence: PMID 22345606

512. diacylglycerol acyltransferase (1-16:1, 2-16:1, 3-16:0), lipid particle, EC 2.3.1.20, 2.3.1.22
   14.4055 prot_Q08650 [cytoplasm] + palmitoyl-CoA [lipid particle] + diglyceride (1-16:1, 2-16:1) [lipid particle] → CoA [lipid particle] + triglyceride (1-16:1, 2-16:1, 3-16:0) [lipid particle]
   Genes: DGA1
   Evidence: PMID 22345606

513. TAG lipase (1-16:1, 2-16:1, 3-16:0), lipid particle, EC 3.1.1.-, 3.1.1.3
   0.977575 prot_P38139 [cytoplasm] + triglyceride (1-16:1, 2-16:1, 3-16:0) [lipid particle] + H2O [lipid particle] → H+ [lipid particle] + palmitate [lipid particle] + diglyceride (1-16:1, 2-16:1) [lipid particle]
   Genes: LDH1
   Evidence: PMID 22345606

514. diacylglycerol acyltransferase (1-16:1, 2-16:1, 3-16:1), lipid particle, EC 2.3.1.20, 2.3.1.22
   14.4055 prot_Q08650 [cytoplasm] + palmitoleoyl-CoA(4-) [lipid particle] + diglyceride (1-16:1, 2-16:1) [lipid particle] → CoA [lipid particle] + triglyceride (1-16:1, 2-16:1, 3-16:1) [lipid particle]
   Genes: DGA1
   Evidence: PMID 22345606

515. TAG lipase (1-16:1, 2-16:1, 3-16:1), lipid particle, EC 3.1.1.-, 3.1.1.3
   0.977575 prot_P38139 [cytoplasm] + triglyceride (1-16:1, 2-16:1, 3-16:1) [lipid particle] + H2O [lipid particle] → H+ [lipid particle] + palmitoleate [lipid particle] + diglyceride (1-16:1, 2-16:1) [lipid particle]
   Genes: LDH1
   Evidence: PMID 22345606

516. diacylglycerol acyltransferase (1-16:1, 2-16:1, 3-18:0), lipid particle, EC 2.3.1.20, 2.3.1.22
   14.4055 prot_Q08650 [cytoplasm] + stearoyl-CoA [lipid particle] + diglyceride (1-16:1, 2-16:1) [lipid particle] → CoA [lipid particle] + triglyceride (1-16:1, 2-16:1, 3-18:0) [lipid particle]
   Genes: DGA1
   Evidence: PMID 22345606

517. TAG lipase (1-16:1, 2-16:1, 3-18:0), lipid particle, EC 3.1.1.-, 3.1.1.3
   0.977575 prot_P38139 [cytoplasm] + triglyceride (1-16:1, 2-16:1, 3-18:0) [lipid particle] + H2O [lipid particle] → H+ [lipid particle] + stearate [lipid particle] + diglyceride (1-16:1, 2-16:1) [lipid particle]
   Genes: LDH1
   Evidence: PMID 22345606

518. diacylglycerol acyltransferase (1-16:1, 2-16:1, 3-18:1), lipid particle, EC 2.3.1.20, 2.3.1.22
   14.4055 prot_Q08650 [cytoplasm] + oleoyl-CoA [lipid particle] + diglyceride (1-16:1, 2-16:1) [lipid particle] → CoA [lipid particle] + triglyceride (1-16:1, 2-16:1, 3-18:1) [lipid particle]
   Genes: DGA1
   Evidence: PMID 22345606

519. TAG lipase (1-16:1, 2-16:1, 3-18:1), lipid particle, EC 3.1.1.-, 3.1.1.3
   0.977575 prot_P38139 [cytoplasm] + triglyceride (1-16:1, 2-16:1, 3-18:1) [lipid particle] + H2O [lipid particle] → H+ [lipid particle] + oleate [lipid particle] + diglyceride (1-16:1, 2-16:1) [lipid particle]
   Genes: LDH1
   Evidence: PMID 22345606

520. DAG lipase (1-16:1, 2-16:1), lipid particle, EC 3.1.1.3
   1.31967 prot_P25641 [cytoplasm] + diglyceride (1-16:1, 2-16:1) [lipid particle] + H2O [lipid particle] → H+ [lipid particle] + palmitoleate [lipid particle] + 1-monoglyceride (16:1) [lipid particle]
   Genes: ATG15
   Evidence: PMID 22345606

521. MAG lipase (1-16:1), lipid particle, EC 3.1.1.23
   3.71376 prot_P28321 [cytoplasm] + H2O [lipid particle] + 1-monoglyceride (16:1) [lipid particle] → H+ [lipid particle] + palmitoleate [lipid particle] + glycerol [lipid particle]
   Genes: YJU3
   Evidence: PMID 22345606

522. DAG lipase (1-16:1, 2-16:1), lipid particle, EC 3.1.1.3
   1.66244 prot_P40308 [cytoplasm] + diglyceride (1-16:1, 2-16:1) [lipid particle] + H2O [lipid particle] → H+ [lipid particle] + palmitoleate [lipid particle] + 1-monoglyceride (16:1) [lipid particle]
   Genes: TGL3
   Evidence: PMID 22345606

523. TAG lipase (1-16:1, 2-16:1, 3-18:1), lipid particle, EC 3.1.1.-, 3.1.1.3
   2.31972 prot_P36165 [cytoplasm] + triglyceride (1-16:1, 2-16:1, 3-18:1) [lipid particle] + H2O [lipid particle] → H+ [lipid particle] + oleate [lipid particle] + diglyceride (1-16:1, 2-16:1) [lipid particle]
   Genes: TGL4
   Evidence: PMID 22345606

524. TAG lipase (1-16:1, 2-16:1, 3-18:1), lipid particle, EC 3.1.1.-, 3.1.1.3
   1.66244 prot_P40308 [cytoplasm] + triglyceride (1-16:1, 2-16:1, 3-18:1) [lipid particle] + H2O [lipid particle] → H+ [lipid particle] + oleate [lipid particle] + diglyceride (1-16:1, 2-16:1) [lipid particle]
   Genes: TGL3
   Evidence: PMID 22345606

525. TAG lipase (1-16:1, 2-16:1, 3-18:1), lipid particle, EC 3.1.1.-, 3.1.1.3
   1.91319 prot_Q12043 [cytoplasm] + triglyceride (1-16:1, 2-16:1, 3-18:1) [lipid particle] + H2O [lipid particle] → H+ [lipid particle] + oleate [lipid particle] + diglyceride (1-16:1, 2-16:1) [lipid particle]
   Genes: TGL5
   Evidence: PMID 22345606

526. TAG lipase (1-16:1, 2-16:1, 3-18:0), lipid particle, EC 3.1.1.-, 3.1.1.3
   2.31972 prot_P36165 [cytoplasm] + triglyceride (1-16:1, 2-16:1, 3-18:0) [lipid particle] + H2O [lipid particle] → H+ [lipid particle] + stearate [lipid particle] + diglyceride (1-16:1, 2-16:1) [lipid particle]
   Genes: TGL4
   Evidence: PMID 22345606

527. TAG lipase (1-16:1, 2-16:1, 3-18:0), lipid particle, EC 3.1.1.-, 3.1.1.3
   1.66244 prot_P40308 [cytoplasm] + triglyceride (1-16:1, 2-16:1, 3-18:0) [lipid particle] + H2O [lipid particle] → H+ [lipid particle] + stearate [lipid particle] + diglyceride (1-16:1, 2-16:1) [lipid particle]
   Genes: TGL3
   Evidence: PMID 22345606

528. TAG lipase (1-16:1, 2-16:1, 3-18:0), lipid particle, EC 3.1.1.-, 3.1.1.3
   1.91319 prot_Q12043 [cytoplasm] + triglyceride (1-16:1, 2-16:1, 3-18:0) [lipid particle] + H2O [lipid particle] → H+ [lipid particle] + stearate [lipid particle] + diglyceride (1-16:1, 2-16:1) [lipid particle]
   Genes: TGL5
   Evidence: PMID 22345606

529. TAG lipase (1-16:1, 2-16:1, 3-16:1), lipid particle, EC 3.1.1.-, 3.1.1.3
   2.31972 prot_P36165 [cytoplasm] + triglyceride (1-16:1, 2-16:1, 3-16:1) [lipid particle] + H2O [lipid particle] → H+ [lipid particle] + palmitoleate [lipid particle] + diglyceride (1-16:1, 2-16:1) [lipid particle]
   Genes: TGL4
   Evidence: PMID 22345606

530. TAG lipase (1-16:1, 2-16:1, 3-16:1), lipid particle, EC 3.1.1.-, 3.1.1.3
   1.66244 prot_P40308 [cytoplasm] + triglyceride (1-16:1, 2-16:1, 3-16:1) [lipid particle] + H2O [lipid particle] → H+ [lipid particle] + palmitoleate [lipid particle] + diglyceride (1-16:1, 2-16:1) [lipid particle]
   Genes: TGL3
   Evidence: PMID 22345606

531. TAG lipase (1-16:1, 2-16:1, 3-16:1), lipid particle, EC 3.1.1.-, 3.1.1.3
   1.91319 prot_Q12043 [cytoplasm] + triglyceride (1-16:1, 2-16:1, 3-16:1) [lipid particle] + H2O [lipid particle] → H+ [lipid particle] + palmitoleate [lipid particle] + diglyceride (1-16:1, 2-16:1) [lipid particle]
   Genes: TGL5
   Evidence: PMID 22345606

532. TAG lipase (1-16:1, 2-16:1, 3-16:0), lipid particle, EC 3.1.1.-, 3.1.1.3
   2.31972 prot_P36165 [cytoplasm] + triglyceride (1-16:1, 2-16:1, 3-16:0) [lipid particle] + H2O [lipid particle] → H+ [lipid particle] + palmitate [lipid particle] + diglyceride (1-16:1, 2-16:1) [lipid particle]
   Genes: TGL4
   Evidence: PMID 22345606

533. TAG lipase (1-16:1, 2-16:1, 3-16:0), lipid particle, EC 3.1.1.-, 3.1.1.3
   1.66244 prot_P40308 [cytoplasm] + triglyceride (1-16:1, 2-16:1, 3-16:0) [lipid particle] + H2O [lipid particle] → H+ [lipid particle] + palmitate [lipid particle] + diglyceride (1-16:1, 2-16:1) [lipid particle]
   Genes: TGL3
   Evidence: PMID 22345606

534. TAG lipase (1-16:1, 2-16:1, 3-16:0), lipid particle, EC 3.1.1.-, 3.1.1.3
   1.91319 prot_Q12043 [cytoplasm] + triglyceride (1-16:1, 2-16:1, 3-16:0) [lipid particle] + H2O [lipid particle] → H+ [lipid particle] + palmitate [lipid particle] + diglyceride (1-16:1, 2-16:1) [lipid particle]
   Genes: TGL5
   Evidence: PMID 22345606

535. diacylglycerol acyltransferase (1-16:1, 2-18:1, 3-16:0), lipid particle, EC 2.3.1.20, 2.3.1.22
   14.4055 prot_Q08650 [cytoplasm] + palmitoyl-CoA [lipid particle] + diglyceride (1-16:1, 2-18:1) [lipid particle] → CoA [lipid particle] + triglyceride (1-16:1, 2-18:1, 3-16:0) [lipid particle]
   Genes: DGA1
   Evidence: PMID 22345606

536. TAG lipase (1-16:1, 2-18:1, 3-16:0), lipid particle, EC 3.1.1.-, 3.1.1.3
   0.977575 prot_P38139 [cytoplasm] + triglyceride (1-16:1, 2-18:1, 3-16:0) [lipid particle] + H2O [lipid particle] → H+ [lipid particle] + palmitate [lipid particle] + diglyceride (1-16:1, 2-18:1) [lipid particle]
   Genes: LDH1
   Evidence: PMID 22345606

537. diacylglycerol acyltransferase (1-16:1, 2-18:1, 3-16:1), lipid particle, EC 2.3.1.20, 2.3.1.22
   14.4055 prot_Q08650 [cytoplasm] + palmitoleoyl-CoA(4-) [lipid particle] + diglyceride (1-16:1, 2-18:1) [lipid particle] → CoA [lipid particle] + triglyceride (1-16:1, 2-18:1, 3-16:1) [lipid particle]
   Genes: DGA1
   Evidence: PMID 22345606

538. TAG lipase (1-16:1, 2-18:1, 3-16:1), lipid particle, EC 3.1.1.-, 3.1.1.3
   0.977575 prot_P38139 [cytoplasm] + triglyceride (1-16:1, 2-18:1, 3-16:1) [lipid particle] + H2O [lipid particle] → H+ [lipid particle] + palmitoleate [lipid particle] + diglyceride (1-16:1, 2-18:1) [lipid particle]
   Genes: LDH1
   Evidence: PMID 22345606

539. diacylglycerol acyltransferase (1-16:1, 2-18:1, 3-18:0), lipid particle, EC 2.3.1.20, 2.3.1.22
   14.4055 prot_Q08650 [cytoplasm] + stearoyl-CoA [lipid particle] + diglyceride (1-16:1, 2-18:1) [lipid particle] → CoA [lipid particle] + triglyceride (1-16:1, 2-18:1, 3-18:0) [lipid particle]
   Genes: DGA1
   Evidence: PMID 22345606

540. TAG lipase (1-16:1, 2-18:1, 3-18:0), lipid particle, EC 3.1.1.-, 3.1.1.3
   0.977575 prot_P38139 [cytoplasm] + triglyceride (1-16:1, 2-18:1, 3-18:0) [lipid particle] + H2O [lipid particle] → H+ [lipid particle] + stearate [lipid particle] + diglyceride (1-16:1, 2-18:1) [lipid particle]
   Genes: LDH1
   Evidence: PMID 22345606

541. diacylglycerol acyltransferase (1-16:1, 2-18:1, 3-18:1), lipid particle, EC 2.3.1.20, 2.3.1.22
   14.4055 prot_Q08650 [cytoplasm] + oleoyl-CoA [lipid particle] + diglyceride (1-16:1, 2-18:1) [lipid particle] → CoA [lipid particle] + triglyceride (1-16:1, 2-18:1, 3-18:1) [lipid particle]
   Genes: DGA1
   Evidence: PMID 22345606

542. TAG lipase (1-16:1, 2-18:1, 3-18:1), lipid particle, EC 3.1.1.-, 3.1.1.3
   0.977575 prot_P38139 [cytoplasm] + triglyceride (1-16:1, 2-18:1, 3-18:1) [lipid particle] + H2O [lipid particle] → H+ [lipid particle] + oleate [lipid particle] + diglyceride (1-16:1, 2-18:1) [lipid particle]
   Genes: LDH1
   Evidence: PMID 22345606

543. DAG lipase (1-16:1, 2-18:1), lipid particle, EC 3.1.1.3
   1.66244 prot_P40308 [cytoplasm] + diglyceride (1-16:1, 2-18:1) [lipid particle] + H2O [lipid particle] → H+ [lipid particle] + oleate [lipid particle] + 1-monoglyceride (16:1) [lipid particle]
   Genes: TGL3
   Evidence: PMID 22345606

544. TAG lipase (1-16:1, 2-18:1, 3-18:1), lipid particle, EC 3.1.1.-, 3.1.1.3
   2.31972 prot_P36165 [cytoplasm] + triglyceride (1-16:1, 2-18:1, 3-18:1) [lipid particle] + H2O [lipid particle] → H+ [lipid particle] + oleate [lipid particle] + diglyceride (1-16:1, 2-18:1) [lipid particle]
   Genes: TGL4
   Evidence: PMID 22345606

545. TAG lipase (1-16:1, 2-18:1, 3-18:1), lipid particle, EC 3.1.1.-, 3.1.1.3
   1.66244 prot_P40308 [cytoplasm] + triglyceride (1-16:1, 2-18:1, 3-18:1) [lipid particle] + H2O [lipid particle] → H+ [lipid particle] + oleate [lipid particle] + diglyceride (1-16:1, 2-18:1) [lipid particle]
   Genes: TGL3
   Evidence: PMID 22345606

546. TAG lipase (1-16:1, 2-18:1, 3-18:1), lipid particle, EC 3.1.1.-, 3.1.1.3
   1.91319 prot_Q12043 [cytoplasm] + triglyceride (1-16:1, 2-18:1, 3-18:1) [lipid particle] + H2O [lipid particle] → H+ [lipid particle] + oleate [lipid particle] + diglyceride (1-16:1, 2-18:1) [lipid particle]
   Genes: TGL5
   Evidence: PMID 22345606

547. TAG lipase (1-16:1, 2-18:1, 3-18:0), lipid particle, EC 3.1.1.-, 3.1.1.3
   2.31972 prot_P36165 [cytoplasm] + triglyceride (1-16:1, 2-18:1, 3-18:0) [lipid particle] + H2O [lipid particle] → H+ [lipid particle] + stearate [lipid particle] + diglyceride (1-16:1, 2-18:1) [lipid particle]
   Genes: TGL4
   Evidence: PMID 22345606

548. TAG lipase (1-16:1, 2-18:1, 3-18:0), lipid particle, EC 3.1.1.-, 3.1.1.3
   1.66244 prot_P40308 [cytoplasm] + triglyceride (1-16:1, 2-18:1, 3-18:0) [lipid particle] + H2O [lipid particle] → H+ [lipid particle] + stearate [lipid particle] + diglyceride (1-16:1, 2-18:1) [lipid particle]
   Genes: TGL3
   Evidence: PMID 22345606

549. TAG lipase (1-16:1, 2-18:1, 3-18:0), lipid particle, EC 3.1.1.-, 3.1.1.3
   1.91319 prot_Q12043 [cytoplasm] + triglyceride (1-16:1, 2-18:1, 3-18:0) [lipid particle] + H2O [lipid particle] → H+ [lipid particle] + stearate [lipid particle] + diglyceride (1-16:1, 2-18:1) [lipid particle]
   Genes: TGL5
   Evidence: PMID 22345606

550. TAG lipase (1-16:1, 2-18:1, 3-16:1), lipid particle, EC 3.1.1.-, 3.1.1.3
   2.31972 prot_P36165 [cytoplasm] + triglyceride (1-16:1, 2-18:1, 3-16:1) [lipid particle] + H2O [lipid particle] → H+ [lipid particle] + palmitoleate [lipid particle] + diglyceride (1-16:1, 2-18:1) [lipid particle]
   Genes: TGL4
   Evidence: PMID 22345606

551. TAG lipase (1-16:1, 2-18:1, 3-16:1), lipid particle, EC 3.1.1.-, 3.1.1.3
   1.66244 prot_P40308 [cytoplasm] + triglyceride (1-16:1, 2-18:1, 3-16:1) [lipid particle] + H2O [lipid particle] → H+ [lipid particle] + palmitoleate [lipid particle] + diglyceride (1-16:1, 2-18:1) [lipid particle]
   Genes: TGL3
   Evidence: PMID 22345606

552. TAG lipase (1-16:1, 2-18:1, 3-16:1), lipid particle, EC 3.1.1.-, 3.1.1.3
   1.91319 prot_Q12043 [cytoplasm] + triglyceride (1-16:1, 2-18:1, 3-16:1) [lipid particle] + H2O [lipid particle] → H+ [lipid particle] + palmitoleate [lipid particle] + diglyceride (1-16:1, 2-18:1) [lipid particle]
   Genes: TGL5
   Evidence: PMID 22345606

553. TAG lipase (1-16:1, 2-18:1, 3-16:0), lipid particle, EC 3.1.1.-, 3.1.1.3
   2.31972 prot_P36165 [cytoplasm] + triglyceride (1-16:1, 2-18:1, 3-16:0) [lipid particle] + H2O [lipid particle] → H+ [lipid particle] + palmitate [lipid particle] + diglyceride (1-16:1, 2-18:1) [lipid particle]
   Genes: TGL4
   Evidence: PMID 22345606

554. TAG lipase (1-16:1, 2-18:1, 3-16:0), lipid particle, EC 3.1.1.-, 3.1.1.3
   1.66244 prot_P40308 [cytoplasm] + triglyceride (1-16:1, 2-18:1, 3-16:0) [lipid particle] + H2O [lipid particle] → H+ [lipid particle] + palmitate [lipid particle] + diglyceride (1-16:1, 2-18:1) [lipid particle]
   Genes: TGL3
   Evidence: PMID 22345606

555. TAG lipase (1-16:1, 2-18:1, 3-16:0), lipid particle, EC 3.1.1.-, 3.1.1.3
   1.91319 prot_Q12043 [cytoplasm] + triglyceride (1-16:1, 2-18:1, 3-16:0) [lipid particle] + H2O [lipid particle] → H+ [lipid particle] + palmitate [lipid particle] + diglyceride (1-16:1, 2-18:1) [lipid particle]
   Genes: TGL5
   Evidence: PMID 22345606

556. diacylglycerol acyltransferase (1-18:0, 2-16:1, 3-16:0), lipid particle, EC 2.3.1.20, 2.3.1.22
   14.4055 prot_Q08650 [cytoplasm] + palmitoyl-CoA [lipid particle] + diglyceride (1-18:0, 2-16:1) [lipid particle] → CoA [lipid particle] + triglyceride (1-18:0, 2-16:1, 3-16:0) [lipid particle]
   Genes: DGA1
   Evidence: PMID 22345606

557. TAG lipase (1-18:0, 2-16:1, 3-16:0), lipid particle, EC 3.1.1.-, 3.1.1.3
   0.977575 prot_P38139 [cytoplasm] + triglyceride (1-18:0, 2-16:1, 3-16:0) [lipid particle] + H2O [lipid particle] → H+ [lipid particle] + palmitate [lipid particle] + diglyceride (1-18:0, 2-16:1) [lipid particle]
   Genes: LDH1
   Evidence: PMID 22345606

558. diacylglycerol acyltransferase (1-18:0, 2-16:1, 3-16:1), lipid particle, EC 2.3.1.20, 2.3.1.22
   14.4055 prot_Q08650 [cytoplasm] + palmitoleoyl-CoA(4-) [lipid particle] + diglyceride (1-18:0, 2-16:1) [lipid particle] → CoA [lipid particle] + triglyceride (1-18:0, 2-16:1, 3-16:1) [lipid particle]
   Genes: DGA1
   Evidence: PMID 22345606

559. TAG lipase (1-18:0, 2-16:1, 3-16:1), lipid particle, EC 3.1.1.-, 3.1.1.3
   0.977575 prot_P38139 [cytoplasm] + triglyceride (1-18:0, 2-16:1, 3-16:1) [lipid particle] + H2O [lipid particle] → H+ [lipid particle] + palmitoleate [lipid particle] + diglyceride (1-18:0, 2-16:1) [lipid particle]
   Genes: LDH1
   Evidence: PMID 22345606

560. diacylglycerol acyltransferase (1-18:0, 2-16:1, 3-18:0), lipid particle, EC 2.3.1.20, 2.3.1.22
   14.4055 prot_Q08650 [cytoplasm] + stearoyl-CoA [lipid particle] + diglyceride (1-18:0, 2-16:1) [lipid particle] → CoA [lipid particle] + triglyceride (1-18:0, 2-16:1, 3-18:0) [lipid particle]
   Genes: DGA1
   Evidence: PMID 22345606

561. TAG lipase (1-18:0, 2-16:1, 3-18:0), lipid particle, EC 3.1.1.-, 3.1.1.3
   0.977575 prot_P38139 [cytoplasm] + triglyceride (1-18:0, 2-16:1, 3-18:0) [lipid particle] + H2O [lipid particle] → H+ [lipid particle] + stearate [lipid particle] + diglyceride (1-18:0, 2-16:1) [lipid particle]
   Genes: LDH1
   Evidence: PMID 22345606

562. diacylglycerol acyltransferase (1-18:0, 2-16:1, 3-18:1), lipid particle, EC 2.3.1.20, 2.3.1.22
   14.4055 prot_Q08650 [cytoplasm] + oleoyl-CoA [lipid particle] + diglyceride (1-18:0, 2-16:1) [lipid particle] → CoA [lipid particle] + triglyceride (1-18:0, 2-16:1, 3-18:1) [lipid particle]
   Genes: DGA1
   Evidence: PMID 22345606

563. TAG lipase (1-18:0, 2-16:1, 3-18:1), lipid particle, EC 3.1.1.-, 3.1.1.3
   0.977575 prot_P38139 [cytoplasm] + triglyceride (1-18:0, 2-16:1, 3-18:1) [lipid particle] + H2O [lipid particle] → H+ [lipid particle] + oleate [lipid particle] + diglyceride (1-18:0, 2-16:1) [lipid particle]
   Genes: LDH1
   Evidence: PMID 22345606

564. DAG lipase (1-18:0, 2-16:1), lipid particle, EC 3.1.1.3
   1.66244 prot_P40308 [cytoplasm] + diglyceride (1-18:0, 2-16:1) [lipid particle] + H2O [lipid particle] → H+ [lipid particle] + palmitoleate [lipid particle] + 1-monoglyceride (18:0) [lipid particle]
   Genes: TGL3
   Evidence: PMID 22345606

565. MAG lipase (1-18:0), lipid particle, EC 3.1.1.23
   3.71376 prot_P28321 [cytoplasm] + H2O [lipid particle] + 1-monoglyceride (18:0) [lipid particle] → H+ [lipid particle] + stearate [lipid particle] + glycerol [lipid particle]
   Genes: YJU3
   Evidence: PMID 22345606

566. TAG lipase (1-18:0, 2-16:1, 3-18:1), lipid particle, EC 3.1.1.-, 3.1.1.3
   2.31972 prot_P36165 [cytoplasm] + triglyceride (1-18:0, 2-16:1, 3-18:1) [lipid particle] + H2O [lipid particle] → H+ [lipid particle] + oleate [lipid particle] + diglyceride (1-18:0, 2-16:1) [lipid particle]
   Genes: TGL4
   Evidence: PMID 22345606

567. TAG lipase (1-18:0, 2-16:1, 3-18:1), lipid particle, EC 3.1.1.-, 3.1.1.3
   1.66244 prot_P40308 [cytoplasm] + triglyceride (1-18:0, 2-16:1, 3-18:1) [lipid particle] + H2O [lipid particle] → H+ [lipid particle] + oleate [lipid particle] + diglyceride (1-18:0, 2-16:1) [lipid particle]
   Genes: TGL3
   Evidence: PMID 22345606

568. TAG lipase (1-18:0, 2-16:1, 3-18:1), lipid particle, EC 3.1.1.-, 3.1.1.3
   1.91319 prot_Q12043 [cytoplasm] + triglyceride (1-18:0, 2-16:1, 3-18:1) [lipid particle] + H2O [lipid particle] → H+ [lipid particle] + oleate [lipid particle] + diglyceride (1-18:0, 2-16:1) [lipid particle]
   Genes: TGL5
   Evidence: PMID 22345606

569. TAG lipase (1-18:0, 2-16:1, 3-18:0), lipid particle, EC 3.1.1.-, 3.1.1.3
   2.31972 prot_P36165 [cytoplasm] + triglyceride (1-18:0, 2-16:1, 3-18:0) [lipid particle] + H2O [lipid particle] → H+ [lipid particle] + stearate [lipid particle] + diglyceride (1-18:0, 2-16:1) [lipid particle]
   Genes: TGL4
   Evidence: PMID 22345606

570. TAG lipase (1-18:0, 2-16:1, 3-18:0), lipid particle, EC 3.1.1.-, 3.1.1.3
   1.66244 prot_P40308 [cytoplasm] + triglyceride (1-18:0, 2-16:1, 3-18:0) [lipid particle] + H2O [lipid particle] → H+ [lipid particle] + stearate [lipid particle] + diglyceride (1-18:0, 2-16:1) [lipid particle]
   Genes: TGL3
   Evidence: PMID 22345606

571. TAG lipase (1-18:0, 2-16:1, 3-18:0), lipid particle, EC 3.1.1.-, 3.1.1.3
   1.91319 prot_Q12043 [cytoplasm] + triglyceride (1-18:0, 2-16:1, 3-18:0) [lipid particle] + H2O [lipid particle] → H+ [lipid particle] + stearate [lipid particle] + diglyceride (1-18:0, 2-16:1) [lipid particle]
   Genes: TGL5
   Evidence: PMID 22345606

572. TAG lipase (1-18:0, 2-16:1, 3-16:1), lipid particle, EC 3.1.1.-, 3.1.1.3
   2.31972 prot_P36165 [cytoplasm] + triglyceride (1-18:0, 2-16:1, 3-16:1) [lipid particle] + H2O [lipid particle] → H+ [lipid particle] + palmitoleate [lipid particle] + diglyceride (1-18:0, 2-16:1) [lipid particle]
   Genes: TGL4
   Evidence: PMID 22345606

573. TAG lipase (1-18:0, 2-16:1, 3-16:1), lipid particle, EC 3.1.1.-, 3.1.1.3
   1.66244 prot_P40308 [cytoplasm] + triglyceride (1-18:0, 2-16:1, 3-16:1) [lipid particle] + H2O [lipid particle] → H+ [lipid particle] + palmitoleate [lipid particle] + diglyceride (1-18:0, 2-16:1) [lipid particle]
   Genes: TGL3
   Evidence: PMID 22345606

574. TAG lipase (1-18:0, 2-16:1, 3-16:1), lipid particle, EC 3.1.1.-, 3.1.1.3
   1.91319 prot_Q12043 [cytoplasm] + triglyceride (1-18:0, 2-16:1, 3-16:1) [lipid particle] + H2O [lipid particle] → H+ [lipid particle] + palmitoleate [lipid particle] + diglyceride (1-18:0, 2-16:1) [lipid particle]
   Genes: TGL5
   Evidence: PMID 22345606

575. TAG lipase (1-18:0, 2-16:1, 3-16:0), lipid particle, EC 3.1.1.-, 3.1.1.3
   2.31972 prot_P36165 [cytoplasm] + triglyceride (1-18:0, 2-16:1, 3-16:0) [lipid particle] + H2O [lipid particle] → H+ [lipid particle] + palmitate [lipid particle] + diglyceride (1-18:0, 2-16:1) [lipid particle]
   Genes: TGL4
   Evidence: PMID 22345606

576. TAG lipase (1-18:0, 2-16:1, 3-16:0), lipid particle, EC 3.1.1.-, 3.1.1.3
   1.66244 prot_P40308 [cytoplasm] + triglyceride (1-18:0, 2-16:1, 3-16:0) [lipid particle] + H2O [lipid particle] → H+ [lipid particle] + palmitate [lipid particle] + diglyceride (1-18:0, 2-16:1) [lipid particle]
   Genes: TGL3
   Evidence: PMID 22345606

577. TAG lipase (1-18:0, 2-16:1, 3-16:0), lipid particle, EC 3.1.1.-, 3.1.1.3
   1.91319 prot_Q12043 [cytoplasm] + triglyceride (1-18:0, 2-16:1, 3-16:0) [lipid particle] + H2O [lipid particle] → H+ [lipid particle] + palmitate [lipid particle] + diglyceride (1-18:0, 2-16:1) [lipid particle]
   Genes: TGL5
   Evidence: PMID 22345606

578. diacylglycerol acyltransferase (1-18:0, 2-18:1, 3-16:0), lipid particle, EC 2.3.1.20, 2.3.1.22
   14.4055 prot_Q08650 [cytoplasm] + palmitoyl-CoA [lipid particle] + diglyceride (1-18:0, 2-18:1) [lipid particle] → CoA [lipid particle] + triglyceride (1-18:0, 2-18:1, 3-16:0) [lipid particle]
   Genes: DGA1
   Evidence: PMID 22345606

579. TAG lipase (1-18:0, 2-18:1, 3-16:0), lipid particle, EC 3.1.1.-, 3.1.1.3
   0.977575 prot_P38139 [cytoplasm] + triglyceride (1-18:0, 2-18:1, 3-16:0) [lipid particle] + H2O [lipid particle] → H+ [lipid particle] + palmitate [lipid particle] + diglyceride (1-18:0, 2-18:1) [lipid particle]
   Genes: LDH1
   Evidence: PMID 22345606

580. diacylglycerol acyltransferase (1-18:0, 2-18:1, 3-16:1), lipid particle, EC 2.3.1.20, 2.3.1.22
   14.4055 prot_Q08650 [cytoplasm] + palmitoleoyl-CoA(4-) [lipid particle] + diglyceride (1-18:0, 2-18:1) [lipid particle] → CoA [lipid particle] + triglyceride (1-18:0, 2-18:1, 3-16:1) [lipid particle]
   Genes: DGA1
   Evidence: PMID 22345606

581. TAG lipase (1-18:0, 2-18:1, 3-16:1), lipid particle, EC 3.1.1.-, 3.1.1.3
   0.977575 prot_P38139 [cytoplasm] + triglyceride (1-18:0, 2-18:1, 3-16:1) [lipid particle] + H2O [lipid particle] → H+ [lipid particle] + palmitoleate [lipid particle] + diglyceride (1-18:0, 2-18:1) [lipid particle]
   Genes: LDH1
   Evidence: PMID 22345606

582. diacylglycerol acyltransferase (1-18:0, 2-18:1, 3-18:0), lipid particle, EC 2.3.1.20, 2.3.1.22
   14.4055 prot_Q08650 [cytoplasm] + stearoyl-CoA [lipid particle] + diglyceride (1-18:0, 2-18:1) [lipid particle] → CoA [lipid particle] + triglyceride (1-18:0, 2-18:1, 3-18:0) [lipid particle]
   Genes: DGA1
   Evidence: PMID 22345606

583. TAG lipase (1-18:0, 2-18:1, 3-18:0), lipid particle, EC 3.1.1.-, 3.1.1.3
   0.977575 prot_P38139 [cytoplasm] + triglyceride (1-18:0, 2-18:1, 3-18:0) [lipid particle] + H2O [lipid particle] → H+ [lipid particle] + stearate [lipid particle] + diglyceride (1-18:0, 2-18:1) [lipid particle]
   Genes: LDH1
   Evidence: PMID 22345606

584. diacylglycerol acyltransferase (1-18:0, 2-18:1, 3-18:1), lipid particle, EC 2.3.1.20, 2.3.1.22
   14.4055 prot_Q08650 [cytoplasm] + oleoyl-CoA [lipid particle] + diglyceride (1-18:0, 2-18:1) [lipid particle] → CoA [lipid particle] + triglyceride (1-18:0, 2-18:1, 3-18:1) [lipid particle]
   Genes: DGA1
   Evidence: PMID 22345606

585. TAG lipase (1-18:0, 2-18:1, 3-18:1), lipid particle, EC 3.1.1.-, 3.1.1.3
   0.977575 prot_P38139 [cytoplasm] + triglyceride (1-18:0, 2-18:1, 3-18:1) [lipid particle] + H2O [lipid particle] → H+ [lipid particle] + oleate [lipid particle] + diglyceride (1-18:0, 2-18:1) [lipid particle]
   Genes: LDH1
   Evidence: PMID 22345606

586. DAG lipase (1-18:0, 2-18:1), lipid particle, EC 3.1.1.3
   1.66244 prot_P40308 [cytoplasm] + diglyceride (1-18:0, 2-18:1) [lipid particle] + H2O [lipid particle] → H+ [lipid particle] + oleate [lipid particle] + 1-monoglyceride (18:0) [lipid particle]
   Genes: TGL3
   Evidence: PMID 22345606

587. TAG lipase (1-18:0, 2-18:1, 3-18:1), lipid particle, EC 3.1.1.-, 3.1.1.3
   2.31972 prot_P36165 [cytoplasm] + triglyceride (1-18:0, 2-18:1, 3-18:1) [lipid particle] + H2O [lipid particle] → H+ [lipid particle] + oleate [lipid particle] + diglyceride (1-18:0, 2-18:1) [lipid particle]
   Genes: TGL4
   Evidence: PMID 22345606

588. TAG lipase (1-18:0, 2-18:1, 3-18:1), lipid particle, EC 3.1.1.-, 3.1.1.3
   1.66244 prot_P40308 [cytoplasm] + triglyceride (1-18:0, 2-18:1, 3-18:1) [lipid particle] + H2O [lipid particle] → H+ [lipid particle] + oleate [lipid particle] + diglyceride (1-18:0, 2-18:1) [lipid particle]
   Genes: TGL3
   Evidence: PMID 22345606

589. TAG lipase (1-18:0, 2-18:1, 3-18:1), lipid particle, EC 3.1.1.-, 3.1.1.3
   1.91319 prot_Q12043 [cytoplasm] + triglyceride (1-18:0, 2-18:1, 3-18:1) [lipid particle] + H2O [lipid particle] → H+ [lipid particle] + oleate [lipid particle] + diglyceride (1-18:0, 2-18:1) [lipid particle]
   Genes: TGL5
   Evidence: PMID 22345606

590. TAG lipase (1-18:0, 2-18:1, 3-18:0), lipid particle, EC 3.1.1.-, 3.1.1.3
   2.31972 prot_P36165 [cytoplasm] + triglyceride (1-18:0, 2-18:1, 3-18:0) [lipid particle] + H2O [lipid particle] → H+ [lipid particle] + stearate [lipid particle] + diglyceride (1-18:0, 2-18:1) [lipid particle]
   Genes: TGL4
   Evidence: PMID 22345606

591. TAG lipase (1-18:0, 2-18:1, 3-18:0), lipid particle, EC 3.1.1.-, 3.1.1.3
   1.66244 prot_P40308 [cytoplasm] + triglyceride (1-18:0, 2-18:1, 3-18:0) [lipid particle] + H2O [lipid particle] → H+ [lipid particle] + stearate [lipid particle] + diglyceride (1-18:0, 2-18:1) [lipid particle]
   Genes: TGL3
   Evidence: PMID 22345606

592. TAG lipase (1-18:0, 2-18:1, 3-18:0), lipid particle, EC 3.1.1.-, 3.1.1.3
   1.91319 prot_Q12043 [cytoplasm] + triglyceride (1-18:0, 2-18:1, 3-18:0) [lipid particle] + H2O [lipid particle] → H+ [lipid particle] + stearate [lipid particle] + diglyceride (1-18:0, 2-18:1) [lipid particle]
   Genes: TGL5
   Evidence: PMID 22345606

593. TAG lipase (1-18:0, 2-18:1, 3-16:1), lipid particle, EC 3.1.1.-, 3.1.1.3
   2.31972 prot_P36165 [cytoplasm] + triglyceride (1-18:0, 2-18:1, 3-16:1) [lipid particle] + H2O [lipid particle] → H+ [lipid particle] + palmitoleate [lipid particle] + diglyceride (1-18:0, 2-18:1) [lipid particle]
   Genes: TGL4
   Evidence: PMID 22345606

594. TAG lipase (1-18:0, 2-18:1, 3-16:1), lipid particle, EC 3.1.1.-, 3.1.1.3
   1.66244 prot_P40308 [cytoplasm] + triglyceride (1-18:0, 2-18:1, 3-16:1) [lipid particle] + H2O [lipid particle] → H+ [lipid particle] + palmitoleate [lipid particle] + diglyceride (1-18:0, 2-18:1) [lipid particle]
   Genes: TGL3
   Evidence: PMID 22345606

595. TAG lipase (1-18:0, 2-18:1, 3-16:1), lipid particle, EC 3.1.1.-, 3.1.1.3
   1.91319 prot_Q12043 [cytoplasm] + triglyceride (1-18:0, 2-18:1, 3-16:1) [lipid particle] + H2O [lipid particle] → H+ [lipid particle] + palmitoleate [lipid particle] + diglyceride (1-18:0, 2-18:1) [lipid particle]
   Genes: TGL5
   Evidence: PMID 22345606

596. TAG lipase (1-18:0, 2-18:1, 3-16:0), lipid particle, EC 3.1.1.-, 3.1.1.3
   2.31972 prot_P36165 [cytoplasm] + triglyceride (1-18:0, 2-18:1, 3-16:0) [lipid particle] + H2O [lipid particle] → H+ [lipid particle] + palmitate [lipid particle] + diglyceride (1-18:0, 2-18:1) [lipid particle]
   Genes: TGL4
   Evidence: PMID 22345606

597. TAG lipase (1-18:0, 2-18:1, 3-16:0), lipid particle, EC 3.1.1.-, 3.1.1.3
   1.66244 prot_P40308 [cytoplasm] + triglyceride (1-18:0, 2-18:1, 3-16:0) [lipid particle] + H2O [lipid particle] → H+ [lipid particle] + palmitate [lipid particle] + diglyceride (1-18:0, 2-18:1) [lipid particle]
   Genes: TGL3
   Evidence: PMID 22345606

598. TAG lipase (1-18:0, 2-18:1, 3-16:0), lipid particle, EC 3.1.1.-, 3.1.1.3
   1.91319 prot_Q12043 [cytoplasm] + triglyceride (1-18:0, 2-18:1, 3-16:0) [lipid particle] + H2O [lipid particle] → H+ [lipid particle] + palmitate [lipid particle] + diglyceride (1-18:0, 2-18:1) [lipid particle]
   Genes: TGL5
   Evidence: PMID 22345606

599. diacylglycerol acyltransferase (1-18:1, 2-16:1, 3-16:0), lipid particle, EC 2.3.1.20, 2.3.1.22
   14.4055 prot_Q08650 [cytoplasm] + palmitoyl-CoA [lipid particle] + diglyceride (1-18:1, 2-16:1) [lipid particle] → CoA [lipid particle] + triglyceride (1-18:1, 2-16:1, 3-16:0) [lipid particle]
   Genes: DGA1
   Evidence: PMID 22345606

Subsystem: Glycerolipid metabolism